De Novo Triacylglycerol Biosynthesis TG(i-20:0/a-25:0/15:0) (SMP0040334, PW041238)

Organism: Homo sapiens
Category: Metabolic

Summary
A triglyceride (TG, triacylglycerol, TAG, or triacylglyceride) is an ester derived from glycerol and three fatty acids. Triglycerides are the main constituents of body fat in humans and other animals, as well as vegetable fat. They are also present in the blood to enable the bidirectional transference of adipose fat and blood glucose from the liver, and are a major component of human skin oils. (Wikipedia) De novo biosynthesis of triglycerides is also known as the phosphatidic acid pathway, and it is mainly associated with the liver and adipose tissue. All membrane-localized enzymes are coloured dark green in the image. First, dihydroxyacetone phosphate (or glycerone phosphate) from glycolysis is used by the cytosolic enzyme glycerol-3-phosphate dehydrogenase [NAD(+)] to synthesize sn-glycerol 3-phosphate. Second, the mitochondrial outer membrane enzyme glycerol-3-phosphate acyltransferase esterifies an acyl-group to the sn-1 position of sn-glycerol 3-phosphate to form 1-acyl-sn-glycerol 3-phosphate (lysophosphatidic acid or LPA). The next three steps are localized to the endoplasmic reticulum membrane. The enzyme 1-acyl-sn-glycerol-3-phosphate acyltransferase converts LPA into phosphatidic acid (1,2-diacyl-sn-glycerol 3-phosphate) by esterifying an acyl-group to the sn-2 position of the glycerol backbone. Next, magnesium-dependent phosphatidate phosphatase catalyzes the conversion of phosphatidic acid into diacylglycerol. Last, the enzyme diacylglycerol O-acyltransferase synthesizes triacylglycerol from diacylglycerol and a fatty acyl-CoA.

Proteins
Glycerol-3-phosphate acyltransferase 1, mitochondrial (GPAM, Q9HCL2); Glycerol-3-phosphate dehydrogenase [NAD(+)], cytoplasmic (GPD1, P21695); 1-acyl-sn-glycerol-3-phosphate acyltransferase alpha (AGPAT1, Q99943); Diacylglycerol O-acyltransferase 1 (DGAT1, O75907); Phosphatidate phosphatase LPIN1 (LPIN1, Q14693)

Metabolites
Anteisopentacosanoyl-CoA; Coenzyme A; DG(i-20:0/a-25:0/0:0); Dihydroxyacetone phosphate; Glycerol 3-phosphate; Hydrogen Ion; Isoeicosanoyl-CoA; LPA(i-20:0/0:0); NAD; NADH; PA(i-20:0/a-25:0); Pentadecanoyl-CoA; Phosphate; TG(i-20:0/a-25:0/15:0); Water

Steps
1. NADH + Dihydroxyacetone phosphate + Hydrogen Ion => NAD + Glycerol 3-phosphate; catalyst: Glycerol-3-phosphate dehydrogenase [NAD(+)], cytoplasmic (GPD1)
2. Isoeicosanoyl-CoA + Glycerol 3-phosphate => Coenzyme A + LPA(i-20:0/0:0); catalyst: Glycerol-3-phosphate acyltransferase 1, mitochondrial (GPAM)
3. LPA(i-20:0/0:0) + Anteisopentacosanoyl-CoA => Coenzyme A + PA(i-20:0/a-25:0); catalyst: 1-acyl-sn-glycerol-3-phosphate acyltransferase alpha (AGPAT1)
4. Water + PA(i-20:0/a-25:0) => DG(i-20:0/a-25:0/0:0) + Phosphate; catalyst: Phosphatidate phosphatase LPIN1 (LPIN1)
5. Pentadecanoyl-CoA + DG(i-20:0/a-25:0/0:0) => Coenzyme A + TG(i-20:0/a-25:0/15:0); catalyst: Diacylglycerol O-acyltransferase 1 (DGAT1)

Linked pathways
Glycolysis via Dihydroxyacetone phosphate

References
PMID 18238778, PMID 21873652, PMID 16214399, PMID 8944226, PMID 24549054, PMID 7772607, PMID 14702039, PMID 17974005